Valine, leucine and isoleucine biosynthesis in Methylocystis parvus
Subsystem of Methylocystis_parvus (xinlia/BuildGEM), a genome-scale metabolic model of Methylocystis parvus. It holds 10 reactions and 5 genes.
The model file names no subsystems; reactions are grouped by the subsystem or pathway that their identifiers have in BiGG, VMH, KEGG or MetaCyc, so a group may be only a fragment of its pathway.

1. (S)-2-Aceto-2-hydroxybutanoate:NADP+ oxidoreductase (isomerizing) (rxn03436_c0), EC 1.1.1.86, 5.4.99.3
   2-Aceto-2-hydroxybutanoate <-> (R)-3-Hydroxy-3-methyl-2-oxopentanoate  (cytosol_0)

2. 2 3 Dihydroxy 3 methylpentanoate NADP plus oxidoreductase isomerizing (rxn03435_c0), EC 1.1.1.86
   NADP + 2,3-Dihydroxy-3-methylvalerate <-> NADPH + H+ + (R)-3-Hydroxy-3-methyl-2-oxopentanoate  (cytosol_0)

3. L-Valine:pyruvate aminotransferase (rxn00904_c0), EC 2.6.1.66
   Pyruvate + L-Valine <-> L-Alanine + 3-Methyl-2-oxobutanoate  (cytosol_0)

4. acetyl CoA 3 methyl 2 oxobutanoate C acetyltransferase thioester hydrolysing carboxymethyl forming (rxn00902_c0), EC 2.3.3.13, 4.1.3.12
   H2O + Acetyl-CoA + 3-Methyl-2-oxobutanoate -> CoA + H+ + 2-Isopropylmalate  (cytosol_0)
   Genes: 6666666.378008.peg.4647

5. 2-Isopropylmalate hydro-lyase (rxn02789_c0), EC 4.2.1.33
   2-Isopropylmalate <-> H2O + 2-Isopropylmaleate  (cytosol_0)
   Genes: 6666666.378008.peg.4037 or 6666666.378008.peg.1184

6. 3-Isopropylmalate hydro-lyase (rxn02811_c0), EC 4.2.1.33
   3-Isopropylmalate <-> H2O + 2-Isopropylmaleate  (cytosol_0)
   Genes: 6666666.378008.peg.4037 or 6666666.378008.peg.1184

7. 3-Isopropylmalate:NAD+ oxidoreductase (rxn03062_c0), EC 1.1.1.85
   NAD + 3-Isopropylmalate <-> NADH + H+ + 2-isopropyl-3-oxosuccinate  (cytosol_0)
   Genes: 6666666.378008.peg.4609

8. 2-Oxo-4-methyl-3-carboxypentanoate decarboxylation (rxn01208_c0)
   H+ + 2-isopropyl-3-oxosuccinate -> CO2 + 4MOP  (cytosol_0)
   Genes: 6666666.378008.peg.4609

9. 2 3 Dihydroxy 3 methylpentanoate hydro lyase (rxn03437_c0), EC 4.2.1.9
   2,3-Dihydroxy-3-methylvalerate -> H2O + 3MOP  (cytosol_0)
   Genes: 6666666.378008.peg.716

10. 2R 3S 3 methylmalate NAD plus oxidoreductase (rxn00735_c0), EC 1.1.1.85
   NADH + CO2 + 2-Oxobutyrate <-> NAD + D-erythro-3-Methylmalate  (cytosol_0)

Genes: 6666666.378008.peg.4647, 6666666.378008.peg.4037, 6666666.378008.peg.1184, 6666666.378008.peg.4609, 6666666.378008.peg.716